Selenocompound metabolism in Marivirga tractuosa (strain ATCC 23168 / DSM 4126 / NBRC 15989 / NCIMB 1408 / VKM B-1430 / H-43)
Subsystem of Path2Models BMID000000140494, a genome-scale metabolic model of Marivirga tractuosa (strain ATCC 23168 / DSM 4126 / NBRC 15989 / NCIMB 1408 / VKM B-1430 / H-43). It holds 10 reactions and 13 genes.
The model assigns no subsystems; reactions are grouped by the KEGG pathway of their KEGG reaction, so a group may be only a fragment of its pathway. Arrows are two-way because the pipeline did not curate directions.

1. Hydrogen selenide:NADP+ oxidoreductase (MNXR15372_i), EC 1.8.1.2, 1.8.1.9
   2 H(+) + 3 H2O + 3 NADP(+) + hydrogen selenide <-> 5 H(+) + selenous acid + 3 NADPH  (intracellular)
   Genes: Ftrac_0217 or Ftrac_1293 or Ftrac_2788

2. R09367 (MNXR61124_i)
   H(+) + selenous acid + 4 glutathione <-> glutathione disulfide(2-) + 3 H2O + selenodiglutathione(2-)  (intracellular)

3. L-selenocysteine selenide-lyase (L-alanine-forming) (MNXR57189_i), EC 4.4.1.16
   H(+) + L-alanine zwitterion + an oxidized electron acceptor + hydrogen selenide <-> AH2 + L-selenocysteine zwitterion  (intracellular)
   Genes: Ftrac_0910 or MetaCyc_GI2X_926_MONOMER

4. ATP:selenate adenylyltransferase (MNXR55908_i), EC 2.7.7.4
   2 H(+) + selenic acid + ATP <-> 2 H(+) + diphosphate(3-) + adenosine 5'-phosphoselenate  (intracellular)
   Genes: Ftrac_2435 or Ftrac_2437 or MetaCyc_GI2X_2469_MONOMER or MetaCyc_GI2X_2471_MONOMER

5. Selenomethionine:tRNAMet ligase (AMP-forming) (MNXR59708_i), EC 6.1.1.10
   diphosphate(3-) + AMP + Sem-tRNA(Met) <-> L-selenomethionine + ATP + tRNA(Met)  (intracellular)
   Genes: Ftrac_1005

6. Selenomethionine methanethiol-lyase (deaminating) (MNXR59707_i), EC 4.4.1.1, 4.4.1.11
   NH4(+) + 2-oxobutanoate + methylselenol <-> L-selenomethionine + H2O  (intracellular)
   Genes: Ftrac_0098

7. 5-methyltetrahydropteroyltri-L-glutamate:L-selenohomocysteine Se-methyltransferase (MNXR61122_i), EC 2.1.1.13, 2.1.1.14
   5 H(+) + L-selenomethionine + tetrahydropteroyltri-L-glutamate(4-) <-> 5 H(+) + selenohomocysteine + 5-methyltetrahydropteroyltri-L-glutamate(4-)  (intracellular)
   Genes: Ftrac_3625

8. Selenocystathionine L-homocysteine-lyase (deaminating) (MNXR15847_i), EC 4.4.1.8
   2 H(+) + NH4(+) + pyruvate + selenohomocysteine <-> 2 H(+) + L-selenocystathionine + H2O  (intracellular)
   Genes: Ftrac_3758

9. Se-methyl-L-selenocysteine methaneselenol-lyase (deaminating; pyruvate-forming) (MNXR61123_i), EC 4.4.1.16
   H2O + Se-methyl-L-selenocysteine zwitterion <-> NH4(+) + pyruvate + methylselenol  (intracellular)
   Genes: Ftrac_0910

10. methaneselenol:NADP+ oxidoreductase (MNXR61128_i), EC 1.8.1.9
   2 H2O + 2 NADP(+) + methylselenol <-> 2 H(+) + Methylselenic acid + 2 NADPH  (intracellular)
   Genes: Ftrac_0217 or Ftrac_1293 or Ftrac_2788